Aromatic Compound degradation in an organism or community that the file does not name
Subsystem of P3_F8 (Mvgnu/glyclact), a genome-scale metabolic model of an organism or community that the file does not name. It holds 8 reactions and 1 gene.
The model file names no subsystems; reactions are grouped by the subsystem or pathway that their identifiers have in BiGG, VMH, KEGG or MetaCyc, so a group may be only a fragment of its pathway.

reaction | equation | compartment | EC | gene rule | PMID
BZALDH: Benzyl alcohol dehydrogenase | Benzyl alcohol + NAD+ <-> Benzaldehyde + H+ + NADH | cytosol | 1.1.1.1, 1.1.1.21, 1.1.1.90 | - | -
BZDH: Benzaldehyde dehydrogenase | Benzaldehyde + H2O + NAD+ <-> Benzoate + 2 H+ + NADH | cytosol | 1.2.1.28, 1.2.1.29 | - | -
BZSS: Benzylsuccinate synthase | Fumarate + Toluene <-> Benzylsuccinate | cytosol | 4.1.99.11 | - | -
BZSCT: Benzylsuccinate CoA-transferase | Benzylsuccinate + Succinyl-CoA <-> Benzylsuccinyl-CoA + Succinate | cytosol | 2.8.3.15 | - | -
BZSCD: Benzylsuccinyl-CoA dehydrogenase | Benzylsuccinyl-CoA + FAD <-> FADH2 + E-Phenylitaconyl-CoA | cytosol | - | - | -
PICH: Phenylitaconyl-CoA hydratase | H2O + E-Phenylitaconyl-CoA <-> (Hydroxymethylphenyl)succinyl-CoA | cytosol | 4.2.1.- | - | -
HMPSCD: 2-[hydroxy(phenyl)methyl]-succinyl-CoA dehydrogenase | (Hydroxymethylphenyl)succinyl-CoA + NAD+ <-> H+ + NADH + O-Succinylbenzoyl-CoA | cytosol | - | PALJNNCD_00638 | -
PCMEH3pp: P-cresol methylhydroxylase / 4-hydroxybenzyl alcohol dehydrogenase(membrane bound, enzyme) | 4-Hydroxy-benzyl alcohol [periplasm] + Menaquinone 8 [cytosol] -> 4-Hydroxybenzaldehyde [periplasm] + Menaquinol 8 [cytosol] | several | - | - | -